Path2Models BMID000000141348: Isoquinoline alkaloid biosynthesis
Organism: Stenotrophomonas maltophilia (strain K279a)
2 reactions and 4 genes.
The model assigns no subsystems; reactions are grouped by the KEGG pathway of their KEGG reaction, so a group may be only a fragment of its pathway. Arrows are two-way because the pipeline did not curate directions.

1. L-tyrosine:2-oxoglutarate aminotransferase (MNXR32524_i), EC 2.6.1.1, 2.6.1.5, 2.6.1.57, 2.6.1.9
   2-oxoglutarate + L-tyrosine zwitterion ⇌ 3-(4-hydroxyphenyl)pyruvate + L-glutamate  (intracellular)
   Genes: Smlt2164 or Smlt3143 or Smlt0048 or MetaCyc_GJE8_45_MONOMER

2. L-Tyrosine:oxygen oxidoreductase (deaminating) (MNXR14134_i), EC 1.4.3.2
   H(+) + H2O + dioxygen + L-tyrosine zwitterion ⇌ H(+) + NH4(+) + 3-(4-hydroxyphenyl)pyruvate + hydrogen peroxide  (intracellular)
   Genes: Smlt0048 or Smlt2164 or Smlt3143